Thiamine metabolism in Finegoldia magna ACS 171 V Col3
Subsystem of AGORA2 Finegoldia magna ACS 171 V Col3, a genome-scale metabolic model of Finegoldia magna ACS 171 V Col3, version 2.01. It holds 12 reactions and 18 genes.

reaction | equation | compartment | EC | gene rule | PMID
AHMMPS: 4-amino-5-hydroxymethyl-2-methylpyrimidine synthetase | 5-amino-1-(5-phospho-D-ribosyl)imidazole + H2O -> 4-Amino-5-hydroxymethyl-2-methylpyrimidine + glycolaldehyde + 0.5 O2 + phosphate | cytosol | - | HMPREF9261_RS00585 | -
HMPK1: hydroxymethylpyrimidine kinase (ATP) | 4-Amino-5-hydroxymethyl-2-methylpyrimidine + ATP -> 4-Amino-2-methyl-5-phosphomethylpyrimidine + ADP + H+ | cytosol | 2.7.1.49 | HMPREF9261_RS02765 | -
PMPK: phosphomethylpyrimidine kinase | 4-Amino-2-methyl-5-phosphomethylpyrimidine + ATP -> 2-Methyl-4-amino-5-hydroxymethylpyrimidine diphosphate + ADP | cytosol | 2.7.4.7 | 768713.4.545_18.peg | -
TMPPP: thiamine-phosphate diphosphorylase | 2-Methyl-4-amino-5-hydroxymethylpyrimidine diphosphate + 4-Methyl-5-(2-phosphoethyl)-thiazole + H+ -> Diphosphate + Thiamin monophosphate | cytosol | 2.5.1.3 | HMPREF9261_RS08610 or HMPREF9261_RS02760 | -
TMPPP_1: Thiamine-phosphate diphosphorylase | 2-Methyl-4-amino-5-hydroxymethylpyrimidine diphosphate + 4-Methyl-5-[2-(phosphonooxy)ethyl]-1,3-thiazole-2-carboxylate + 2 H+ <-> CO2 + Diphosphate + Thiamin monophosphate | cytosol | - | 768713.4.1691_5.peg or 768713.4.544_5.peg | -
AMPMS2: 4-amino-2-methyl-5-phosphomethylpyrimidine synthetase | 5-amino-1-(5-phospho-D-ribosyl)imidazole + H2O + NAD+ -> 4-Amino-2-methyl-5-phosphomethylpyrimidine + 2 Formate + 3 H+ + NADH | cytosol | - | - | -
AMPMS3: 4-amino-2-methyl-5-phosphomethylpyrimidine synthetase | 5-amino-1-(5-phospho-D-ribosyl)imidazole + S-Adenosyl-L-methionine -> 4-Amino-2-methyl-5-phosphomethylpyrimidine + carbon monoxide + 5-Deoxyadenosine + Formate + 2 H+ + L-methionine | cytosol | - | 768713.4.126_16.peg | -
HETZK: hydroxyethylthiazole kinase | 4-Methyl-5-(2-hydroxyethyl)-thiazole + ATP -> 4-Methyl-5-(2-phosphoethyl)-thiazole + ADP + H+ | cytosol | 2.7.1.50 | HMPREF9261_RS08615 | -
THII: tRNA uracil 4-sulfurtransferase | Adenylyl-[ThiS protein] + S-sulfanylcysteine-[IscS protein] + NADPH <-> AMP + HS-[IscS protein] + NADP+ + Thiocarboxy-[ThiS protein] | cytosol | - | 768713.4.1392_15.peg | -
DXYTST: Thiazole synthase | 1-deoxy-D-xylulose 5-phosphate + Iminoglycine + Thiocarboxy-[ThiS protein] <-> 2-[(2R,5Z)-2-Carboxy-4-methylthiazol-5(2H)-ylidene]ethyl phosphate + 2 H2O + H+ + [ThiS protein] | cytosol | - | 768713.4.910.peg | -
THZPSN: thiazole phosphate synthesis | ATP + L-cysteine + 1-deoxy-D-xylulose 5-phosphate + L-tyrosine -> 4-Hydroxy-benzyl alcohol + 4-Methyl-5-(2-phosphoethyl)-thiazole + L-alanine + AMP + CO2 + H2O + H+ + Diphosphate | cytosol | - | HMPREF9261_RS04605 and unknown genes and (HMPREF9261_RS08365 or HMPREF9261_RS08220 or HMPREF9261_RS07050) and HMPREF9261_RS04610 and HMPREF9261_RS04615 | -
TMDPK: Thiamin Pyrophosphokinase (Ec 2.7.6.2) | ATP + Thiamin -> AMP + H+ + Thiamine diphosphate | cytosol | 2.7.6.2 | HMPREF9261_RS06450 | -

Genes: HMPREF9261_RS00585, 768713.4.126_16.peg, 768713.4.910.peg, HMPREF9261_RS08615, HMPREF9261_RS02765, 768713.4.545_18.peg, 768713.4.1392_15.peg, HMPREF9261_RS04605, HMPREF9261_RS08365, HMPREF9261_RS08220, HMPREF9261_RS07050, HMPREF9261_RS04610, HMPREF9261_RS04615, HMPREF9261_RS06450, HMPREF9261_RS08610, HMPREF9261_RS02760, 768713.4.1691_5.peg, 768713.4.544_5.peg